One subsystem of Gut microbiome atlas model msp_0194, a genome-scale metabolic model of [Clostridium] sp. 42 12 & CAG:75 (metagenomic species pangenome msp_0194): 22 reactions.
The model file names no subsystems; reactions are grouped by the subsystem or pathway that their identifiers have in BiGG, VMH, KEGG or MetaCyc, so a group may be only a fragment of its pathway.

1. UDPglucose 4-epimerase, EC 5.1.3.2
   UDP-glucose ⇌ UDP-galactose  (cytosol)

2. UDP-D-galactopyranose furanomutase, EC 5.4.99.9
   UDP-galactose ⇌ UDP-D-galacto-1,4-furanose  (cytosol)

3. UDPglucose:alpha-D-galactose-1-phosphate uridylyltransferase, EC 2.7.7.12
   UDP-glucose + D-Galactose 1-phosphate ⇌ UDP-galactose + Glucose-1-phosphate  (cytosol)

4. Galactosylglycerol galactohydrolase, EC 3.2.1.22
   H2O + Galactosylglycerol → Glycerol + Galactose  (cytosol)

5. ATP:D-galactose 1-phosphotransferase, EC 2.7.1.6
   ATP + Galactose → ADP + D-Galactose 1-phosphate  (cytosol)

6. D-Galactose:NAD+ 1-oxidoreductase, EC 1.1.1.21
   NADH + H+ + Galactose ⇌ NAD + Dulcose  (cytosol)

7. D-Galactose:NADP+ 1-oxidoreductase, EC 1.1.1.21
   NADPH + H+ + Galactose ⇌ NADP + Dulcose  (cytosol)

8. 1-alpha-D-Galactosyl-myo-inositol galactohydrolase, EC 3.2.1.22
   H2O + Galactinol → Galactose + L-Inositol  (cytosol)

9. Epimelibiose galactohydrolase, EC 3.2.1.22
   H2O + Epimelibiose → Galactose + D-Mannose  (cytosol)

10. Melibiitol galactohydrolase, EC 3.2.1.22
   H2O + Melibiitol → Galactose + Sorbitol  (cytosol)

11. a-galactosidase (stachyose), EC 3.2.1.22
   H2O + Stachyose → Galactose + Melitose  (cytosol)

12. Raffinose galactohydrolase, EC 3.2.1.22
   H2O + Melitose → Sucrose + Galactose  (cytosol)

13. alpha-D-Glucoside glucohydrolase, EC 3.2.1.20, 3.2.1.26, 3.2.1.48
   H2O + Sucrose → D-Glucose + D-Fructose  (cytosol)

14. Raffinose fructohydrolase, EC 3.2.1.26
   H2O + Melitose → D-Fructose + Melibiose  (cytosol)

15. alpha-D-Glucoside glucohydrolase, EC 3.2.1.20, 3.2.1.22
   H2O + Melibiose → D-Glucose + Galactose  (cytosol)

16. Stachyose fructohydrolase, EC 3.2.1.26
   H2O + Stachyose → D-Fructose + Manninotriose  (cytosol)

17. rxn03838, EC 3.2.1.22
   H2O + Manninotriose → Galactose + Melibiose  (cytosol)

18. Galactitol-1-phosphate:NAD oxidoreductase, EC 1.1.1.251
   NAD + Galactitol 1-phosphate ⇌ NADH + H+ + D-Tagatose 6-phosphate  (cytosol)

19. ATP:D-tagatose-6-phosphate 1-phosphotransferase, EC 2.7.1.11, 2.7.1.144, 2.7.1.145, 2.7.1.56
   ATP + D-Tagatose 6-phosphate → ADP + D-Tagatose 1,6-biphosphate  (cytosol)

20. ITP:D-Tagatose 6-phosphate 1-phosphotransferase, EC 2.7.1.11
   ITP + D-Tagatose 6-phosphate ⇌ IDP + D-Tagatose 1,6-biphosphate  (cytosol)

21. CTP:D-Tagatose 6-phosphate 1-phosphotransferase, EC 2.7.1.11
   CTP + D-Tagatose 6-phosphate → CDP + D-Tagatose 1,6-biphosphate  (cytosol)

22. UTP:D-Tagatose 6-phosphate 1-phosphotransferase, EC 2.7.1.11
   UTP + D-Tagatose 6-phosphate → UDP + D-Tagatose 1,6-biphosphate  (cytosol)

Subsystem: Galactose metabolism